One subsystem of AGORA2 Bacillus thuringiensis IBL 200, a genome-scale metabolic model of Bacillus thuringiensis IBL 200, version 2.01: 21 reactions and 22 genes.

1. Deoxyribokinase, EC 2.7.1.15
   ATP + 2-deoxy-D-ribose -> 2-deoxy-D-ribose 5-phosphate(2-) + ADP + proton  (cytosol)
   Genes: BTHUR0013_RS03070

2. 2-Deoxy-D-ribose-5-phosphate acetaldehyde-lyase, EC 4.1.2.4
   2-deoxy-D-ribose 5-phosphate(2-) <-> Acetaldehyde + Glyceraldehyde 3-phosphate  (cytosol)
   Genes: BTHUR0013_RS08940

3. Transaldolase, EC 2.2.1.2
   Glyceraldehyde 3-phosphate + Sedoheptulose 7-phosphate <-> D-Erythrose 4-phosphate + D-Fructose 6-phosphate  (cytosol)
   Genes: 527019.3.4508_41.peg or 527019.3.861_41.peg

4. Sedoheptulose 1,7-bisphosphate D-glyceraldehyde-3-phosphate-lyase, EC 4.1.2.13
   Sedoheptulose 1,7-bisphosphate <-> Dihydroxyacetone phosphate + D-Erythrose 4-phosphate  (cytosol)
   Genes: BTHUR0013_RS25650

5. Transketolase, EC 2.2.1.1
   D-Erythrose 4-phosphate + D-xylulose 5-phosphate(2-) <-> D-Fructose 6-phosphate + Glyceraldehyde 3-phosphate  (cytosol)
   Genes: 527019.3.4506_42.peg or 527019.3.4734_42.peg

6. Transketolase, EC 2.2.1.1
   alpha-D-Ribose 5-phosphate + D-xylulose 5-phosphate(2-) <-> Glyceraldehyde 3-phosphate + Sedoheptulose 7-phosphate  (cytosol)
   Genes: 527019.3.4506_42.peg or 527019.3.4734_42.peg

7. ATPSedoheptulose 7-phosphate 1-phosphotransferase, EC 2.7.1.11
   ATP + Sedoheptulose 7-phosphate -> ADP + proton + Sedoheptulose 1,7-bisphosphate  (cytosol)
   Genes: BTHUR0013_RS22425

8. 2-Deoxy-D-Ribose 1-Phosphate 1, 5-Phosphomutase Ec:5.4.2.7
   2-Deoxy-D-ribose 1-phosphate <-> 2-deoxy-D-ribose 5-phosphate(2-)  (cytosol)
   Genes: BTHUR0013_RS19665

9. beta-D-Glucose-6-phosphateNADP+ 1-oxoreductase, EC 1.1.1.49
   beta-D-glucose 6-phosphate + Nicotinamide adenine dinucleotide phosphate <-> 6-phospho-D-glucono-1,5-lactone + proton + Nicotinamide adenine dinucleotide phosphate - reduced  (cytosol)
   Genes: 527019.3.4505_46.peg

10. 6-Phosphogluconolactonase, EC 3.1.1.31
   6-phospho-D-glucono-1,5-lactone + Water -> 6-Phospho-D-gluconate + proton  (cytosol)
   Genes: 527019.3.4510_32.peg

11. Phosphogluconate Dehydrogenase, EC 1.1.1.351, 1.1.1.44
   6-Phospho-D-gluconate + Nicotinamide adenine dinucleotide phosphate -> Carbon dioxide + Nicotinamide adenine dinucleotide phosphate - reduced + D-ribulose 5-phosphate(2-)  (cytosol)
   Genes: 527019.3.3360_18.peg or 527019.3.4507_18.peg

12. Ribulose 5-Phosphate 3-Epimerase, EC 5.1.3.1
   D-ribulose 5-phosphate(2-) <-> D-xylulose 5-phosphate(2-)  (cytosol)
   Genes: BTHUR0013_RS18595

13. Ribose-5-Phosphate Isomerase, EC 5.3.1.6
   alpha-D-Ribose 5-phosphate <-> D-ribulose 5-phosphate(2-)  (cytosol)
   Genes: 527019.3.3923_39.peg or 527019.3.6548_40.peg

14. glucose 6-phosphate dehydrogenase
   D-Glucose 6-phosphate + Nicotinamide adenine dinucleotide phosphate -> 6-phospho-D-glucono-1,5-lactone + proton + Nicotinamide adenine dinucleotide phosphate - reduced  (cytosol)
   Genes: 527019.3.4505_46.peg

15. beta-D-Glucose:NAD+ 1-oxoreductase, EC 1.1.1.47
   beta D-glucose + Nicotinamide adenine dinucleotide <-> Gluconolactone + proton + Nicotinamide adenine dinucleotide - reduced  (cytosol)
   Genes: 527019.3.5916_16.peg

16. D-Glucono-1,5-lactone lactonohydrolase, EC 3.1.1.17
   Gluconolactone + Water <-> D-gluconate + proton  (cytosol)
   Genes: BTHUR0013_RS32445 or BTHUR0013_RS12060

17. gluconokinase, EC 2.7.1.12
   ATP + D-gluconate -> 6-Phospho-D-gluconate + ADP + proton  (cytosol)
   Genes: BTHUR0013_RS16000 or BTHUR0013_RS10875

18. beta-D-Glucose:NADP+ 1-oxoreductase, EC 1.1.1.47
   beta D-glucose + Nicotinamide adenine dinucleotide phosphate <-> Gluconolactone + proton + Nicotinamide adenine dinucleotide phosphate - reduced  (cytosol)
   Genes: 527019.3.5916_16.peg

19. Phosphopentomutase, EC 5.4.2.-, 5.4.2.2, 5.4.2.7
   alpha-D-Ribose 1-phosphate <-> alpha-D-Ribose 5-phosphate  (cytosol)
   Genes: BTHUR0013_RS19665

20. Phosphoribosylpyrophosphate Synthetase, EC 2.7.6.1
   ATP + alpha-D-Ribose 5-phosphate <-> AMP + proton + 5-Phospho-alpha-D-ribose 1-diphosphate  (cytosol)
   Genes: BTHUR0013_RS00235

21. Ribokinase, EC 2.7.1.15
   ATP + D-ribose -> ADP + proton + alpha-D-Ribose 5-phosphate  (cytosol)
   Genes: BTHUR0013_RS03070

Subsystem: Pentose phosphate pathway